Propanoate metabolism in Arabidopsis thaliana
Subsystem of iRS1597 (DanniD3/REI601M_lokaverkefni), a genome-scale metabolic model of Arabidopsis thaliana. It holds 4 reactions and 2 genes.
The model file names no subsystems; reactions are grouped by the subsystem or pathway that their identifiers have in BiGG, VMH, KEGG or MetaCyc, so a group may be only a fragment of its pathway.

1. Propionyladenylate:CoA propionyltransferase (R00926[c])
   H+ + AMP + Propanoyl-CoA <-> CoA + Propionyladenylate  (cytoplasm)

2. Propanoate:CoA ligase (AMP-forming) (R01354[c])
   Diphosphate + Propionyladenylate <-> ATP + Propanoate  (cytoplasm)

3. 2-Hydroxybutyrate:NAD+ oxidoreductase (R01000[c])
   NAD+ + 2-Hydroxybutanoic acid -> H+ + NADH + 2-Oxobutanoate  (cytoplasm)
   Genes: AT4G17260

4. Propanoyl-CoA:(acceptor) 2,3-oxidoreductase (R04432[c])
   Propanoyl-CoA + Electron-transferring flavoprotein <-> Propenoyl-CoA + Reduced electron-transferring flavoprotein  (cytoplasm)
   Genes: IBR3 [AT3G06810]